Galactose metabolism in Lactobacillus acetotolerans
Subsystem of Lactobacillus acetotolerans strain UBA4926 (Tjmoutinho/Lactobacillus), a genome-scale metabolic model of Lactobacillus acetotolerans. It holds 6 reactions and 6 genes.
The model file names no subsystems; reactions are grouped by the subsystem or pathway that their identifiers have in BiGG, VMH, KEGG or MetaCyc, so a group may be only a fragment of its pathway.

1. UTP:D-Tagatose 6-phosphate 1-phosphotransferase, EC 2.7.1.11
   UTP + D-Tagatose 6-phosphate <-> UDP + H+ + D-Tagatose 1,6-biphosphate  (cytosol)
   Genes: 1600_._14_._peg_._795 or 1600_._14_._peg_._796

2. CTP:D-Tagatose 6-phosphate 1-phosphotransferase, EC 2.7.1.11
   CTP + D-Tagatose 6-phosphate <-> H+ + CDP + D-Tagatose 1,6-biphosphate  (cytosol)
   Genes: 1600_._14_._peg_._795 or 1600_._14_._peg_._796

3. ATP:D-tagatose-6-phosphate 1-phosphotransferase, EC 2.7.1.11, 2.7.1.144, 2.7.1.56
   ATP + D-Tagatose 6-phosphate <-> ADP + H+ + D-Tagatose 1,6-biphosphate  (cytosol)
   Genes: 1600_._14_._peg_._884 or 1600_._14_._peg_._1346 or (1600_._14_._peg_._795 or 1600_._14_._peg_._796)

4. ITP:D-Tagatose 6-phosphate 1-phosphotransferase, EC 2.7.1.11
   ITP + D-Tagatose 6-phosphate <-> H+ + IDP + D-Tagatose 1,6-biphosphate  (cytosol)
   Genes: 1600_._14_._peg_._795 or 1600_._14_._peg_._796

5. sucrose glucohydrolase, EC 3.2.1.10, 3.2.1.20, 3.2.1.48
   H2O + Sucrose -> D-Glucose + D-Fructose  (cytosol)
   Genes: 1600_._14_._peg_._231

6. UTP:alpha-D-galactose-1-phosphate uridylyltransferase, EC 2.7.7.10
   UTP + D-Galactose 1-phosphate <-> PPi + UDP-galactose  (cytosol)
   Genes: 1600_._14_._peg_._919

Genes: 1600_._14_._peg_._795, 1600_._14_._peg_._796, 1600_._14_._peg_._884, 1600_._14_._peg_._1346, 1600_._14_._peg_._231, 1600_._14_._peg_._919